Vitamin B12 metabolism in Bifidobacterium longum longum BBMN68
Subsystem of AGORA2 Bifidobacterium longum longum BBMN68, a genome-scale metabolic model of Bifidobacterium longum longum BBMN68, version 2.01. It holds 15 reactions.

1. Cobinamide adenyltransferase (CBIAT), EC 2.5.1.17
   ATP + Cobinamide + H+ <-> Adenosyl cobinamide + triphosphate(5-)  (cytosol)
   MetaNetX MNXR81868

2. Adenosyl cobinamide kinase (ADOCBIK), EC 2.7.1.156
   Adenosyl cobinamide + ATP -> Adenosyl cobinamide phosphate + ADP + H+  (cytosol)
   MetaNetX MNXR81559

3. Adenosyl cobinamide phosphate guanyltransferase (ACBIPGT), EC 2.7.1.156
   Adenosyl cobinamide phosphate + GTP + H+ -> Adenosine-GDP-cobinamide + Diphosphate  (cytosol)
   MetaNetX MNXR356

4. Adenosylcobalamin 5-phosphate synthase (ADOCBLS), EC 3.1.3.73
   Adenosine-GDP-cobinamide + N1-(alpha-D-ribosyl)-5,6-dimethylbenzimidazole -> Adenosylcobalamin + GMP + H+  (cytosol)
   MetaNetX MNXR81563

5. cob(I)alamin adenosyltransferase (CBLAT), EC 2.5.1.17
   ATP + Cob(I)alamin + H+ <-> Adenosylcobalamin + triphosphate(5-)  (cytosol)
   MetaNetX MNXR81874

6. precorrin-4 C11-methyltransferase (CPC4MT), EC 2.1.1.133
   S-Adenosyl-L-methionine + cobalt-precorrin 4 -> S-Adenosyl-L-homocysteine + cobalt-precorrin 5 + H+  (cytosol)
   MetaNetX MNXR68568

7. precorrin-5 C1-methyltransferase (CPC5MT), EC 2.1.1.-
   S-Adenosyl-L-methionine + cobalt-precorrin 5 + H2O -> Acetaldehyde + S-Adenosyl-L-homocysteine + cobalt-precorrin 6 + H+  (cytosol)
   MetaNetX MNXR68569

8. Oxygen Independent coproporphyrinogen-III oxidase (CPPPGO2), EC 1.3.99.22
   2 S-Adenosyl-L-methionine + Coproporphyrinogen III -> 2 CO2 + 2 5-Deoxyadenosine + 2 L-methionine + Protoporphyrinogen IX  (cytosol)
   MetaNetX MNXR1273

9. protoporphyrinogen oxidase (anaerobic) (PPPGO3), EC 1.3.3.4
   3 Fumarate + Protoporphyrinogen IX -> Protoporphyrin + 3 Succinate  (cytosol)
   MetaNetX MNXR69778

10. cob(II)yrinic acid a,c-diamide reductase (CYRDAR), EC 1.16.8.1
   2 Cob(II)yrinate a,c diamide + NADH -> 2 Cob(I)yrinate a,c diamide + H+ + NAD+  (cytosol)
   MetaNetX MNXR71302

11. L threonine kinase (LTHRK), EC 2.7.1.177
   ATP + L-threonine -> ADP + H+ + L-Threonine O-3-phosphate  (cytosol)
   MetaNetX MNXR27465

12. alpha-ribazole 5-phosphate phosphatase (RZ5PP), EC 3.1.3.-
   N1-(5-Phospho-alpha-D-ribosyl)-5,6-dimethylbenzimidazole + H2O -> phosphate + N1-(alpha-D-ribosyl)-5,6-dimethylbenzimidazole  (cytosol)
   MetaNetX MNXR4671

13. uroporphyrinogen methyltransferase (UPP3MT), EC 2.1.1.107
   2 S-Adenosyl-L-methionine + Uroporphyrinogen III -> 2 S-Adenosyl-L-homocysteine + dihydrosirohydrochlorin + H+  (cytosol)
   MetaNetX MNXR5286

14. sirohydrochlorin dehydrogenase (NAD) (SHCHD2), EC 1.3.1.76, 2.1.1.107
   dihydrosirohydrochlorin + NAD+ -> H+ + NADH + sirohydrochlorin  (cytosol)
   MetaNetX MNXR69898

15. sirohydrochlorin ferrochelatase (SHCHF), EC 2.1.1.107, 1.3.1.76, 4.99.1.4
   Fe2+ + sirohydrochlorin -> 3 H+ + Siroheme  (cytosol)
   MetaNetX MNXR69900